Anaplasma_marginale_str._St._Maries_SEED_model (yw595/SEED): De Novo Purine Biosynthesis
Organism: Anaplasma marginale str. St. Maries
11 reactions and 12 genes.

reaction | equation | compartment | EC | gene rule | PMID
rxn03147: 1-(5-Phosphoribosyl)-5-amino-4-carboxyimidazole:L-aspartate ligase | ATP + L-Aspartate + 5'-Phosphoribosyl-4-carboxy-5-aminoimidazole => ADP + Phosphate + 2 H+ + SAICAR | cytosol | 6.3.2.6 | peg.226 | -
rxn03136: 1-(5'-Phosphoribosyl)-5-amino-4-(N-succinocarboxamide)-imidazole | SAICAR <=> Fumarate + AICAR | cytosol | 4.3.2.2 | peg.197 | -
rxn03137: 10-Formyltetrahydrofolate:5'-phosphoribosyl-5-amino-4- | 10-Formyltetrahydrofolate + AICAR <=> Tetrahydrofolate + FAICAR | cytosol | 2.1.2.3 | peg.784 | -
rxn03004: 10-Formyltetrahydrofolate:5'-phosphoribosylglycinamide | 10-Formyltetrahydrofolate + GAR <=> H+ + Tetrahydrofolate + N-Formyl-GAR | cytosol | 2.1.2.2 | peg.687 | -
rxn03084: 5'-Phosphoribosylformylglycinamide:L-glutamine amido-ligase | H2O + ATP + L-Glutamine + N-Formyl-GAR => ADP + Phosphate + L-Glutamate + H+ + 5'-Phosphoribosylformylglycinamidine | cytosol | 6.3.5.3 | peg.689 and peg.696 | -
rxn02937: 2-(Formamido)-N1-(5-phosphoribosyl)acetamidine cyclo-ligase | ATP + 5'-Phosphoribosylformylglycinamidine <=> ADP + Phosphate + H+ + AIR | cytosol | 6.3.3.1 | peg.705 | -
rxn00832: IMP 1,2-hydrolase (decyclizing) | H2O + IMP <=> FAICAR | cytosol | 2.1.2.3, 3.5.4.10 | peg.784 | -
rxn00770: ATP:D-ribose-5-phosphate pyrophosphotransferase | ATP + ribose-5-phosphate <=> AMP + PRPP | cytosol | 2.7.6.1 | peg.737 | -
rxn00790: 5-Phosphoribosylamine:pyrophosphate phosphoribosyltransferase | H2O + L-Glutamine + PRPP => PPi + L-Glutamate + 5-Phosphoribosylamine | cytosol | 2.4.2.14 | peg.580 | -
rxn02895: 5-Phospho-D-ribosylamine:glycine ligase (ADP-forming) | ATP + Glycine + 5-Phosphoribosylamine => ADP + Phosphate + H+ + GAR | cytosol | 6.3.4.13 | peg.723 | -
rxn02938: 1-(5-Phospho-D-ribosyl)-5-amino-4-imidazolecarboxylate carboxy-lyase | H+ + 5'-Phosphoribosyl-4-carboxy-5-aminoimidazole => CO2 + AIR | cytosol | 4.1.1.21 | (peg.4) or (peg.741) | -